TCA cycle I (prokaryotic) in an organism or community that the file does not name
Subsystem of HS (PaulineGHG/aucomana), a genome-scale metabolic model of an organism or community that the file does not name. It holds 10 reactions and 28 genes.

1. fumarate hydratase
   (S)-malate <=> H2O + fumarate  (cytosol)
   Genes: (EcHS_A4363) or (EcHS_A1686) or (EcHS_A1687)

2. fumarate reductase, iron-sulfur protein
   an electron-transfer quinone + succinate <=> an electron-transfer quinol + fumarate  (cytosol)
   Genes: (EcHS_A4397) or (EcHS_A4398) or (EcHS_A0772) or (EcHS_A0771) or (EcHS_A0116) or (EcHS_A0769) or (EcHS_A4395) or (EcHS_A0770) or (EcHS_A4396)

3. malate dehydrogenase (acceptor)
   an electron-transfer quinone + (S)-malate <=> oxaloacetate + an electron-transfer quinol  (cytosol)
   Genes: EcHS_A2349

4. citrate (Si)-synthase
   acetyl-CoA + H2O + oxaloacetate => citrate + CoA + H+  (cytosol)
   Genes: (EcHS_A0398) or (EcHS_A0768)

5. aconitate hydratase 1
   citrate <=> cis-aconitate + H2O  (cytosol)
   Genes: (EcHS_A0825) or (EcHS_A0122) or (EcHS_A1387)

6. cis-aconitate hydratase
   cis-aconitate + H2O <=> D-threo-isocitrate  (cytosol)
   Genes: (EcHS_A0825) or (EcHS_A0122) or (EcHS_A1387)

7. isocitrate dehydrogenase, NADP-dependent
   NADP+ + D-threo-isocitrate <=> CO2 + 2-oxoglutarate + NADPH  (cytosol)
   Genes: EcHS_A1256

8. 2-oxoglutarate dehydrogenase complex
   2-oxoglutarate + CoA + NAD+ => succinyl-CoA + CO2 + NADH  (cytosol)
   Genes: (EcHS_A0120) or (EcHS_A0773) or (EcHS_A0774)

9. succinate-CoA ligase
   succinate + CoA + ATP <=> succinyl-CoA + ADP + phosphate  (cytosol)
   Genes: (EcHS_A0776) or (EcHS_A0775)

10. malate dehydrogenase (oxaloacetate-decarboxylating)
   (S)-malate + NAD+ <=> oxaloacetate + NADH + H+  (cytosol)
   Genes: (EcHS_A3425) or (EcHS_A1564) or (EcHS_A2349) or (EcHS_A0856) or (EcHS_A3779)

Genes: EcHS_A0120, EcHS_A0773, EcHS_A0774, EcHS_A0825, EcHS_A0122, EcHS_A1387, EcHS_A0398, EcHS_A0768, EcHS_A4363, EcHS_A1686, EcHS_A1687, EcHS_A1256, EcHS_A3425, EcHS_A1564, EcHS_A2349, EcHS_A0856, EcHS_A3779, EcHS_A4397, EcHS_A4398, EcHS_A0772, EcHS_A0771, EcHS_A0116, EcHS_A0769, EcHS_A4395, EcHS_A0770, EcHS_A4396, EcHS_A0776, EcHS_A0775